Cardiolipin Biosynthesis CL(i-12:0/i-12:0/i-18:0/23:0) (SMP0554625)

Organism: Bos taurus
Category: Metabolite Pathway / Metabolic
Propagated by homology from SMP0376507

Description
Cardiolipin (CL) is an important component of the inner mitochondrial membrane where it constitutes about 20% of the total lipid composition. It is essential for the optimal function of numerous enzymes that are involved in mitochondrial energy metabolism (Wikipedia). Cardiolipin biosynthesis occurs mainly in the mitochondria, but there also exists an alternative synthesis route for CDP-diacylglycerol that takes place in the endoplasmic reticulum. This second route may supplement this pathway. All membrane-localized enzymes are coloured dark green in the image. First, dihydroxyacetone phosphate (or glycerone phosphate) from glycolysis is used by the cytosolic enzyme glycerol-3-phosphate dehydrogenase [NAD(+)] to synthesize sn-glycerol 3-phosphate. Second, the mitochondrial outer membrane enzyme glycerol-3-phosphate acyltransferase esterifies an acyl-group to the sn-1 position of sn-glycerol 3-phosphate to form 1-acyl-sn-glycerol 3-phosphate (lysophosphatidic acid or LPA). Third, the enzyme 1-acyl-sn-glycerol-3-phosphate acyltransferase converts LPA into phosphatidic acid (PA or 1,2-diacyl-sn-glycerol 3-phosphate) by esterifying an acyl-group to the sn-2 position of the glycerol backbone. PA is then transferred to the inner mitochondrial membrane to continue cardiolipin synthesis. Fourth, magnesium-dependent phosphatidate cytidylyltransferase catalyzes the conversion of PA into CDP-diacylglycerol. Fifth, CDP-diacylglycerol--glycerol-3-phosphate 3-phosphatidyltransferase synthesizes phosphatidylglycerophosphate (PGP). Sixth, phosphatidylglycerophosphatase and protein-tyrosine phosphatase dephosphorylates PGP to form phosphatidylglycerol (PG). Last, cardiolipin synthase catalyzes the synthesis of cardiolipin by transferring a phosphatidyl group from a second CDP-diacylglycerol to PG. It requires a divalent metal cation cofactor.

Proteins
Glycerol-3-phosphate dehydrogenase [NAD(+)], cytoplasmic (GPD1, Q5EA88); Glycerol-3-phosphate dehydrogenase [NAD(+)], cytoplasmic (GPD1, Q2HJE6); Phosphatidate cytidylyltransferase 2 (CDS2, A0JNC1); CDP-diacylglycerol--glycerol-3-phosphate 3-phosphatidyltransferase, mitochondrial (PGS1, Q2KJ28); Glycerol-3-phosphate acyltransferase; 1-Acyl-sn-glycerol-3-phosphate acyltransferase epsilon; Phosphatidylglycerophosphatase and protein-tyrosine phosphatase 1; Cardiolipin synthase

Genes in the diagram
GPAM, AGPAT4, PTPMT1, CRLS1

Metabolites
CDP-DG(i-12:0/i-12:0); Coenzyme A; Cytidine monophosphate; Cytidine triphosphate; Dihydroxyacetone phosphate; Glycerol 3-phosphate; Hydrogen Ion; Isododecanoyl-CoA; LysoPA(i-12:0/0:0); NAD; NADH; PA(i-12:0/i-12:0); PG(16:0/16:0); PGP(i-12:0/i-12:0); Phosphate; Pyrophosphate; Water

Reactions among these elements
1. Dihydroxyacetone phosphate + NADH => Glycerol 3-phosphate + NAD; enzyme: Glycerol-3-phosphate dehydrogenase [NAD(+)], cytoplasmic (GPD1)
2. Isododecanoyl-CoA + Glycerol 3-phosphate => Coenzyme A + LysoPA(i-12:0/0:0); enzyme: Glycerol-3-phosphate acyltransferase
3. LysoPA(i-12:0/0:0) + Isododecanoyl-CoA => PA(i-12:0/i-12:0) + Coenzyme A; enzyme: 1-Acyl-sn-glycerol-3-phosphate acyltransferase epsilon
4. Cytidine triphosphate + PA(i-12:0/i-12:0) => Pyrophosphate + CDP-DG(i-12:0/i-12:0); enzyme: Phosphatidate cytidylyltransferase 2
5. CDP-DG(i-12:0/i-12:0) + Glycerol 3-phosphate => PGP(i-12:0/i-12:0) + Cytidine monophosphate; enzyme: CDP-diacylglycerol--glycerol-3-phosphate 3-phosphatidyltransferase, mitochondrial

References
PMID 16305752, PMID 16276094, PMID 19393038